1496.3130.PATRIC.KEGGprot.bhi (csbl/cdifficile_diet_interactions): Lysine degradation
Organism: an organism or community that the file does not name
4 reactions and 4 genes.
The model file names no subsystems; reactions are grouped by the subsystem or pathway that their identifiers have in BiGG, VMH, KEGG or MetaCyc, so a group may be only a fragment of its pathway.
The model names genes by KEGG entries, such as cdc:CD196_2518. These are probably homologs, not this organism's own genes.

1. Butanoyl-CoA:acetoacetate CoA-transferase, EC 2.8.3.9
   Acetoacetate + Butyryl-CoA ⇌ Acetoacetyl-CoA + Butyrate  (cytosol)
   Genes: cdc:CD196_2518 or cdf:CD630_26780

2. L-Lysine 2,3-aminomutase, EC 5.4.3.2
   L-Lysine ⇌ L-beta-Lysine  (cytosol)
   Genes: tli:Tlie_1391

3. 2,5-Diaminohexanoate:NAD+ oxidoreductase (deaminating), EC 1.4.1.12
   2,5-Diaminohexanoate + H2O + NAD ⇌ 2-Amino-5-oxohexanoate + NADH + NH3 + H+  (cytosol)
   Genes: cdf:CD630_04420

4. 2,5-Diaminohexanoate:NADP+ oxidoreductase (deaminating), EC 1.4.1.12
   H2O + NADP + 2,5-Diaminohexanoate ⇌ NADPH + NH3 + H+ + 2-Amino-5-oxohexanoate  (cytosol)
   Genes: cdf:CD630_04420

Genes: cdc:CD196_2518, cdf:CD630_26780, tli:Tlie_1391, cdf:CD630_04420